One subsystem of cmtKEGG (sysbiomics/Cordyceps_militaris-GEM), a genome-scale metabolic model of an organism or community that the file does not name: 18 reactions and 24 genes.

reaction | equation | compartment | EC | gene rule | PMID
Succinate:CoA ligase (GDP-forming) | CoA + Succinate + GTP <-> Orthophosphate + GDP + Succinyl-CoA | system | 6.2.1.4 | CCM_05757 or CCM_07140 or CCM_05749 or CCM_09028 | -
beta-alanine:2-oxoglutarate aminotransferase | 2-Oxoglutarate + beta-Alanine <-> L-Glutamate + 3-Oxopropanoate | system | 2.6.1.19, 2.6.1.55 | CCM_03453 or CCM_06829 or CCM_07295 | -
3-Oxopropanoate:NAD+ oxidoreductase (decarboxylating, CoA-acetylating) | NAD+ + CoA + 3-Oxopropanoate <-> NADH + CO2 + Acetyl-CoA + H+ | system | 1.2.1.18, 1.2.1.27 | CCM_06293 | -
Acetyl-CoA:acetyl-CoA C-acetyltransferase | 2 Acetyl-CoA <-> CoA + Acetoacetyl-CoA | system | 2.3.1.9 | CCM_05367 or CCM_07659 | -
3-Oxopropanoate:NADP+ oxidoreductase (decarboxylating, CoA-acetylating) | NADP+ + CoA + 3-Oxopropanoate <-> NADPH + CO2 + Acetyl-CoA + H+ | system | 1.2.1.18 | CCM_06293 | -
acetyl-CoA:carbon-dioxide ligase (ADP-forming) | ATP + Acetyl-CoA + HCO3- <-> ADP + Orthophosphate + Malonyl-CoA | system | 6.4.1.2 | CCM_09369 | -
(S)-Methylmalonate semialdehyde:NAD+ oxidoreductase (CoA-propanoylating) | NAD+ + CoA + (S)-Methylmalonate semialdehyde <-> NADH + CO2 + H+ + Propanoyl-CoA | system | 1.2.1.27 | CCM_06293 | -
Propionyladenylate:CoA propionyltransferase | CoA + Propionyladenylate <-> AMP + Propanoyl-CoA | system | 6.2.1.1, 6.2.1.17 | CCM_08870 or CCM_01999 | -
propanoyl-CoA:electron-transfer flavoprotein 2,3-oxidoreductase | Propanoyl-CoA + Electron-transferring flavoprotein <-> Propenoyl-CoA + Reduced electron-transferring flavoprotein | system | 1.3.8.7 | CCM_05293 or CCM_07749 | -
3-Hydroxypropionyl-CoA hydro-lyase | 3-Hydroxypropionyl-CoA <-> H2O + Propenoyl-CoA | system | 4.2.1.17, 4.2.1.116 | CCM_01474 or CCM_01647 | -
2-hydroxybutyrate:NAD+ oxidoreductase | NAD+ + 2-Hydroxybutanoic acid <-> NADH + H+ + 2-Oxobutanoate | system | 1.1.1.27 | CCM_08025 | -
R10996 | Thiamin diphosphate + 2-Oxobutanoate -> CO2 + 2-(alpha-Hydroxypropyl)thiamine diphosphate | system | 1.2.4.4 | CCM_00361 or CCM_04631 | -
R10997 | Enzyme N6-(lipoyl)lysine + 2-(alpha-Hydroxypropyl)thiamine diphosphate -> Thiamin diphosphate + Enzyme N6-(S-propyldihydrolipoyl)lysine | system | 1.2.4.4 | CCM_00361 or CCM_04631 | -
propanoyl-CoA:enzyme N6-(dihydrolipoyl)lysine S-propanoyltransferase | CoA + Enzyme N6-(S-propyldihydrolipoyl)lysine -> Propanoyl-CoA + Enzyme N6-(dihydrolipoyl)lysine | system | 2.3.1.168 | CCM_05896 | -
enzyme N6-(dihydrolipoyl)lysine:NAD+ oxidoreductase | NAD+ + Enzyme N6-(dihydrolipoyl)lysine <-> NADH + H+ + Enzyme N6-(lipoyl)lysine | system | 1.8.1.4 | CCM_01222 | -
ATP:propanoate adenylyltransferase | ATP + Propanoate <-> Diphosphate + Propionyladenylate | system | 6.2.1.1, 6.2.1.17 | CCM_08870 or CCM_01999 | -
rxn02261 | CoA + 3-Hydroxypropanoate <-> H2O + 3-Hydroxypropionyl-CoA | system | 3.1.2.4 | CCM_03210 | -
(2S,3S)-2-hydroxybutane-1,2,3-tricarboxylate hydro-lyase [(Z)-but-2-ene-1,2,3-tricarboxylate-forming] | 2-Methylcitrate -> H2O + (Z)-But-2-ene-1,2,3-tricarboxylate | system | 4.2.1.79 | CCM_00810 | -

Subsystem: Propanoate metabolism